Glutathione metabolism in an organism or community that the file does not name
Subsystem of Model Exported from COBRA Toolbox (emilpaulitz/PCM), a genome-scale metabolic model of an organism or community that the file does not name. It holds 8 reactions and 7 genes.

reaction | equation | compartment | EC | gene rule | PMID
Isocitrate:NADP+ oxidoreductase (decarboxylating) | NADP+ + Isocitrate <=> NADPH + CO2, carbon dioxide + alpha-Ketoglutarate, 2-Oxoglutarate | chloroplast | 1.1.1.42 | - | -
glutathione:NADP+ oxidoreductase | NADPH + H+, proton + Glutathione disulfide => NADP+ + 2 Glutathione | chloroplast | 1.8.1.7 | ATAre_2_3G49820 | -
glutathione:hydrogen-peroxide oxidoreductase | Hydrogen peroxide + 2 Glutathione => 2 H2O, water + Glutathione disulfide | chloroplast | 1.11.1.9 | At4g31870 | -
L-cysteinylglycine dipeptidase | H2O, water + Cys-Gly => Glycine + Cysteine | chloroplast | 3.4.11.1, 3.4.11.2, 3.4.11.23, 3.4.13.- | At4g30910 or At4g30920 | -
gamma-L-glutamyl-L-cysteine:glycine ligase (ADP-forming) | Adenosine 5-triphosphate + Glycine + gamma-L-Glutamyl-L-cysteine => Adenosine 5-diphosphate + Orthophosphate + Glutathione + 2 H+, proton | chloroplast | 6.3.2.3 | At5g27380 | -
glutathione:dehydroascorbate oxidoreductase | 2 Glutathione + Dehydroascorbate => Ascorbate + Glutathione disulfide | chloroplast | 1.8.5.1 | At5g16710 | -
glutathione gamma-glutamylaminopeptidase | H2O, water + Glutathione => Glutamate + Cys-Gly | chloroplast | 3.4.19.13 | - | -
L-glutamate:L-cysteine gamma-ligase (ADP-forming) | Adenosine 5-triphosphate + Glutamate + Cysteine => Adenosine 5-diphosphate + Orthophosphate + gamma-L-Glutamyl-L-cysteine | chloroplast | 6.3.2.2 | ATAre_2_4G29980 | -